One subsystem of KBase model GCF_000009825.1, a genome-scale metabolic model of Shouchella clausii KSM-K16: 7 reactions and 11 genes.
The model file names no subsystems; reactions are grouped by the subsystem or pathway that their identifiers have in BiGG, VMH, KEGG or MetaCyc, so a group may be only a fragment of its pathway.

1. ATP:D-fructose-1-phosphate 6-phosphotransferase, EC 2.7.1.56
   ATP + D-fructose-1-phosphate ⇌ ADP + H+ + D-fructose-1,6-bisphosphate  (cytosol)
   Genes: ABC_RS06680 and ABC_RS18500 and ABC_RS16610
   KEGG R02071

2. D-sorbitol-6-phosphate:NAD 2-oxidoreductase, EC 1.1.1.140
   NAD + Sorbitol 6-phosphate ⇌ NADH + H+ + D-fructose-6-phosphate  (cytosol)
   Genes: ABC_RS06115 and ABC_RS16810
   KEGG R07133

3. D-Fructose 1-phosphate D-glyceraldehyde-3-phosphate-lyase, EC 4.1.2.13
   D-fructose-1-phosphate ⇌ Glycerone-phosphate + D-Glyceraldehyde  (cytosol)
   Genes: ABC_RS20070
   KEGG R02568

4. L-Rhamnulose-1-phosphate lactaldehyde-lyase, EC 4.1.2.19
   L-Rhamnulose 1-phosphate ⇌ Glycerone-phosphate + L-Lactaldehyde  (cytosol)
   Genes: ABC_RS02055
   KEGG R02263

5. D-Glucitol:NAD+ 2-oxidoreductase, EC 1.1.1.124, 1.1.1.138, 1.1.1.14
   NAD + Sorbitol ⇌ NADH + H+ + D-Fructose  (cytosol)
   Genes: ABC_RS05510 and ABC_RS21090
   KEGG R00875

6. L-Rhamnose ketol-isomerase, EC 5.3.1.14
   L-Rhamnose ⇌ L-Rhamnulose  (cytosol)
   Genes: ABC_RS02050
   KEGG R02437

7. D-Mannose 6-phosphate 1,6-phosphomutase, EC 5.4.2.8
   D-mannose-6-phosphate ⇌ D-Mannose1-phosphate  (cytosol)
   Genes: ABC_RS07895
   KEGG R01818

Subsystem: Fructose and mannose metabolism